artemisinin biosynthesis in an organism or community that the file does not name
Subsystem of metacyc_16_0_correct_with_REVERSE (sthiele/pyasp), a genome-scale metabolic model of an organism or community that the file does not name. It holds 8 reactions.
The model file names no subsystems; reactions are grouped by the subsystem or pathway that their identifiers have in BiGG, VMH, KEGG or MetaCyc, so a group may be only a fragment of its pathway.

reaction | equation | compartment | EC | gene rule | PMID
RXN-8046: 2-trans,6-trans-farnesyl-diphosphate diphosphate-lyase | (2E,6E)-farnesyl diphosphate: C15H25O7P2 -> amorpha-4,11-diene: C15H24 + diphosphate: HO7P2 | CCO-CYTOSOL | - | - | -
RXN-8050: amorpha-4,11-diene 12 monooxygenase | H+: H + amorpha-4,11-diene: C15H24 + NADPH: C21H26N7O17P3 + oxygen: O2 -> artemisinic alcohol: C15H24O + NADP+: C21H25N7O17P3 + H2O: H2O | CCO-CYTOSOL | - | - | -
RXN-8051: artemisinic alcohol monooxygenase | 3 H+: H + artemisinic alcohol: C15H24O + NADP+: C21H25N7O17P3 + oxygen: O2 -> artemisinic aldehyde: C15H22O + NADPH: C21H26N7O17P3 + 2 H2O: H2O | CCO-CYTOSOL | - | - | -
RXN-8053: (11R)-dihydroartemisinic-aldehyde:NADP+ Delta11(13)-oxidoreductase | artemisinic aldehyde: C15H22O + NAD(P)H: + H+: H -> dihydroartemisinic aldehyde: C15H24O + NAD(P)+: | CCO-CYTOSOL | - | - | -
RXN-8055 | dihydroartemisinic aldehyde: C15H24O + NADP+: C21H25N7O17P3 + H2O: H2O -> 2 H+: H + dihydroartemisinate: C15H23O2 + NADPH: C21H26N7O17P3 | CCO-CYTOSOL | - | - | -
RXN-8056 | 3 H+: H + dihydroartemisinate: C15H23O2 + oxygen: O2 -> dihydroartemisinic acid hydroperoxide: C15H26O4 | CCO-CYTOSOL | - | - | -
RXN-8058 | dihydroartemisinic acid hydroperoxide: C15H26O4 + oxygen: O2 -> 2 H+: H + artemisinin: C15H22O5 + H2O: H2O | CCO-CYTOSOL | - | - | -
RXN-12314 | artemisinic aldehyde: C15H22O + oxygen: O2 + NADPH: C21H26N7O17P3 <-> artemisinate: C15H21O2 + NADP+: C21H25N7O17P3 + H2O: H2O | CCO-CYTOSOL | - | - | -